Klebsiella (TobyL98/RP2_gutFBA): Citric acid cycle
Organism: Klebsiella pneumoniae subsp. pneumoniae MGH 78578
25 reactions and 39 genes.

1. aconitase, EC 4.2.1.3
   Citrate <-> Isocitrate  (cytosol)
   Genes: 272620.9.peg.128 or 272620.3.peg.1296

2. aconitase (half-reaction B, Isocitrate hydro-lyase), EC 4.2.1.3
   Water + cis-Aconitate <-> Isocitrate  (cytosol)
   Genes: 272620.3.peg.126 or 272620.3.peg.1296

3. isocitrate dehydrogenase (NADP)
   Nicotinamide adenine dinucleotide phosphate + Isocitrate -> Nicotinamide adenine dinucleotide phosphate - reduced + carbon dioxide + 2-Oxoglutarate  (cytosol)
   Genes: 272620.9.peg.1174

4. 2-oxoglutarate dehydrogenase
   proton + Thiamine diphosphate + 2-Oxoglutarate -> 3-Carboxy-1-hydroxypropyl-ThPP + carbon dioxide  (cytosol)
   Genes: 272620.3.peg.748

5. 3-Carboxy-1-hydroxypropyl-ThPP:lipoamide
   lipoamide + 3-Carboxy-1-hydroxypropyl-ThPP <-> Thiamine diphosphate + S-Succinyldihydrolipoamide  (cytosol)
   Genes: 272620.3.peg.748

6. Isocitrate lyase, EC 4.1.3.1
   Isocitrate -> glyoxylate + Succinate  (cytosol)
   Genes: 272620.3.peg.4414

7. succinate dehydrogenase, EC 1.3.5.1
   Flavin adenine dinucleotide oxidized + Succinate <-> Flavin adenine dinucleotide reduced + Fumarate  (cytosol)
   Genes: (272620.3.peg.4567 and 272620.3.peg.4568 and 272620.3.peg.4569 and 272620.3.peg.4570) or (272620.3.peg.744 and 272620.3.peg.745 and 272620.3.peg.746 and 272620.3.peg.747)

8. fumarate reductase
   Fumarate + Menaquinol 8 -> Menaquinone 8 + Succinate  (cytosol)
   Genes: 272620.3.peg.4567 and 272620.3.peg.4568 and 272620.3.peg.4569 and 272620.3.peg.4570 and 272620.3.peg.744 and 272620.3.peg.745 and 272620.3.peg.746 and 272620.3.peg.747

9. Malate dehydrogenase (menaquinone 8 as acceptor)
   Menaquinone 8 + (S)-malate(2-) -> Menaquinol 8 + Oxaloacetate  (cytosol)
   Genes: 272620.9.peg.1579 or 272620.3.peg.2634

10. malate dehydrogenase, EC 1.1.1.299, 1.1.1.37
   Nicotinamide adenine dinucleotide + (S)-malate(2-) <-> proton + Nicotinamide adenine dinucleotide - reduced + Oxaloacetate  (cytosol)
   Genes: 272620.3.peg.2101 or 272620.9.peg.3706

11. Oxaloacetate synthase, reversible
   proton + Coenzyme A + Citrate <-> Water + Acetyl-CoA + Oxaloacetate  (cytosol)
   Genes: 272620.9.peg.496 or 272620.3.peg.743

12. phosphoenolpyruvate carboxykinase, EC 4.1.1.49
   ATP + Oxaloacetate -> carbon dioxide + ADP + Phosphoenolpyruvate  (cytosol)
   Genes: 272620.9.peg.2308 or 272620.3.peg.3815

13. succinate dehydrogenase (irreversible) (menaquinone8)
   Menaquinone 8 + Succinate -> Fumarate + Menaquinol 8  (cytosol)
   Genes: (272620.9.peg.4599 and 272620.3.peg.4568 and 272620.9.peg.4601 and 272620.9.peg.4602) or (272620.9.peg.753 and 272620.3.peg.745 and 272620.9.peg.756 and 272620.3.peg.747)

14. fumarate reductase, EC 1.3.99.1
   Fumarate + 2-Demethylmenaquinol 8 -> 2-Demethylmenaquinone 8 + Succinate  (cytosol)
   Genes: 272620.3.peg.4567 and 272620.3.peg.4568 and 272620.3.peg.4569 and 272620.3.peg.4570 and 272620.3.peg.744 and 272620.3.peg.745 and 272620.3.peg.746 and 272620.3.peg.747

15. succinate dehydrogenase (irreversible)
   Succinate + Ubiquinone-8 -> Fumarate + Ubiquinol-8  (cytosol)
   Genes: (272620.9.peg.4599 and 272620.3.peg.4568 and 272620.9.peg.4601 and 272620.9.peg.4602) or (272620.9.peg.753 and 272620.3.peg.745 and 272620.9.peg.756 and 272620.3.peg.747)

16. fumarate reductase
   Fumarate + Ubiquinol-8 -> Succinate + Ubiquinone-8  (cytosol)

17. succinyl-CoA synthetase (ADP-forming), EC 6.2.1.5
   Coenzyme A + ATP + Succinate <-> hydrogenphosphate + ADP + Succinyl-CoA  (cytosol)
   Genes: 272620.3.peg.750 and 272620.3.peg.751

18. succinyl-CoA:enzyme N6-(dihydrolipoyl)lysine S-succinyltransferase, irreversible
   Succinyl-CoA + dihydrolipoamide -> Coenzyme A + S-Succinyldihydrolipoamide  (cytosol)
   Genes: 272620.3.peg.749

19. fumarase, EC 4.2.1.2
   Water + Fumarate <-> (S)-malate(2-)  (cytosol)
   Genes: 272620.3.peg.1520 or 272620.3.peg.1521 or 272620.3.peg.1553 or 272620.3.peg.768

20. (S)-Malate:FAD oxidoreductase, irreversible
   Flavin adenine dinucleotide oxidized + (S)-malate(2-) -> Flavin adenine dinucleotide reduced + Oxaloacetate  (cytosol)
   Genes: 272620.3.peg.1561 or 272620.3.peg.2634

21. Malate dehydrogenase (ubiquinone 8 as acceptor)
   Ubiquinone-8 + (S)-malate(2-) -> Oxaloacetate + Ubiquinol-8  (cytosol)
   Genes: 272620.9.peg.1579 or 272620.3.peg.2634

22. malic enzyme (NAD), EC 1.1.1.38, 1.1.1.39
   Nicotinamide adenine dinucleotide + (S)-malate(2-) -> Nicotinamide adenine dinucleotide - reduced + pyruvate + carbon dioxide  (cytosol)
   Genes: 272620.3.peg.1859

23. aconitase (half-reaction A, Citrate hydro-lyase), EC 4.2.1.3
   Citrate <-> Water + cis-Aconitate  (cytosol)
   Genes: 272620.3.peg.126 or 272620.3.peg.1296

24. Citrate lyase, EC 4.1.3.6
   Citrate -> acetate + Oxaloacetate  (cytosol)
   Genes: 272620.3.peg.34 and 272620.3.peg.35 and 272620.3.peg.36

25. succinate dehyrdogenase
   Flavin adenine dinucleotide reduced + Ubiquinone-8 <-> Flavin adenine dinucleotide oxidized + Ubiquinol-8  (cytosol)
   Genes: (272620.3.peg.4569 and 272620.3.peg.4570) or (272620.3.peg.744 and 272620.3.peg.745 and 272620.3.peg.746 and 272620.3.peg.747)